One subsystem of Fusarium_vanettenii_77-13-4_GCF_000151355.1-O--120.1550486941573 (zoey-rw/soil_microbe_GEMs), a genome-scale metabolic model of Fusarium vanettenii: 4 reactions and 3 genes.
The model file names no subsystems; reactions are grouped by the subsystem or pathway that their identifiers have in BiGG, VMH, KEGG or MetaCyc, so a group may be only a fragment of its pathway.

1. (2.1.1.201)
   2-Hexaprenyl-6-methoxy-1,4-benzoquinone + S-adenosyl-L-methionine zwitterion -> 2-hexaprenyl-6-methoxy-3-methyl-1,4-benzoquinone + S-adenosyl-L-homocysteine zwitterion + 2 H+  (mitochondrion)
   Genes: XP_003046241.1

2. S-adenosyl-L-methionine:2-hexaprenyl-3-methyl-5-hydroxy-6-methoxy-1.4-benzoquinone 3-O-methyltransferase (2.1.1.64)
   2-hexaprenyl-5-hydroxy-6-methoxy-3-methyl-1,4-benzoquinone + S-adenosyl-L-methionine zwitterion -> S-adenosyl-L-homocysteine zwitterion + 2 H+ + ubiquinone-6  (mitochondrion)
   Genes: XP_003053026.1

3. L-tyrosine:2-oxoglutarate aminotransferase (2.6.1.1|2.6.1.5|2.6.1.9|2.6.1.57)
   3-(4-hydroxyphenyl)pyruvate + L-glutamate <-> 2-oxoglutarate + L-tyrosine zwitterion  (cytosol)
   Genes: XP_003050407.1

4. carboxy lyase (4.1.1.-)
   3-hexaprenyl-4-hydroxy-5-methoxybenzoate -> 2-hexaprenyl-6-methoxyphenol + CO2  (mitochondrion)

Subsystem: Ubiquinone and other terpenoid-quinone biosynthesis